Nicotinate and nicotinamide metabolism in Neisseria meningitidis M7124
Subsystem of 1095685.4 (emmamglass/PATHGENN), a genome-scale metabolic model of Neisseria meningitidis M7124. It holds 14 reactions and 21 genes.
The model file names no subsystems; reactions are grouped by the subsystem or pathway that their identifiers have in BiGG, VMH, KEGG or MetaCyc, so a group may be only a fragment of its pathway.
The model names genes by KEGG entries, such as vpf:M634_19275. These are probably homologs, not this organism's own genes.

1. Nicotinamide ribonucleotide phosphohydrolase, EC 3.1.3.5
   Nicotinamide ribonucleotide + H2O <=> N-Ribosylnicotinamide + Phosphate  (cytosol)
   Genes: vpf:M634_19275 or nmd:NMBG2136_1373 or pib:BBD41_29180 or bana:BARAN1_0251 or nme:NMB2015

2. Rxnbwi-19.X, EC 2.7.1.23
   ATP + NAD <=> NADP + ADP + H+  (cytosol)
   Genes: nme:NMB0807

3. Methylitaconate delta2-delta3-isomerase, EC 5.3.3.6
   Methylitaconate <=> Dimethylmaleic acid  (cytosol)
   Genes: dku:Desku_3124

4. Nad(P)(+) Transhydrogenase (B-Specific), EC 1.6.1.1, 1.6.1.2, 1.6.1.3
   NAD + NADPH <=> NADH + NADP  (cytosol)
   Genes: nmd:NMBG2136_0949 or nmd:NMBG2136_0951

5. Nicotinamide-D-ribonucleotide amidohydrolase, EC 3.5.1.42
   H2O + Nicotinamide ribonucleotide <=> NH3 + Nicotinate ribonucleotide  (cytosol)
   Genes: nme:NMB0043 or dal:Dalk_4012

6. Nicotinate D-ribonucleotide phosphohydrolase, EC 3.1.3.5
   Nicotinate ribonucleotide + H2O => Nicotinate D-ribonucleoside + Phosphate  (cytosol)
   Genes: vpf:M634_19275 or nmd:NMBG2136_1373 or pib:BBD41_29180 or bana:BARAN1_0251 or nme:NMB2015

7. Nicotinate Phosphoribosyltransferase, EC 2.4.2.11
   PPi + Nicotinate ribonucleotide <=> PRPP + Niacin  (cytosol)
   Genes: ncz:NCTC10294_00984 or aaxa:NCTC10138_01451

8. Nicotinamidase, EC 3.5.1.19, 3.5.1.4
   Nicotinamide + H2O <=> NH3 + Niacin  (cytosol)
   Genes: nmc:NMC2135

9. Atp:Nicotinamide-Nucleotide Adenylyltransferase, Nucleus, EC 2.7.7.1, 2.7.7.18
   ATP + Nicotinate ribonucleotide => PPi + Deamido-NAD  (cytosol)
   Genes: nmc:NMC2003 or gdj:Gdia_1083

10. Nad(+) Synthase (Glutamine-Hydrolysing), EC 6.3.5.1
   Deamido-NAD + H2O + ATP + L-Glutamine => NAD + PPi + AMP + L-Glutamate + 2 H+  (cytosol)
   Genes: lhk:LHK_01269

11. Nad(+) Synthetase, EC 6.3.1.5, 6.3.5.1
   ATP + NH3 + Deamido-NAD => NAD + PPi + AMP + 2 H+  (cytosol)
   Genes: nmc:NMC1299

12. L-Aspartate Oxidase, EC 1.4.3.16
   O2 + L-Aspartate => Iminoaspartate + H2O2  (cytosol)
   Genes: nmc:NMC1773

13. Quinolinate Synthase, EC 2.5.1.72
   Glycerone-phosphate + Iminoaspartate => 2 H2O + Phosphate + H+ + Quinolinate  (cytosol)
   Genes: nmd:NMBG2136_1708 or saga:M5M_19155

14. Atp:Nicotinamide-Nucleotide Adenylyltransferase, Nucleus, EC 2.7.7.1, 2.7.7.18
   ATP + Nicotinamide ribonucleotide <=> NAD + PPi  (cytosol)
   Genes: nmc:NMC2003 or gdj:Gdia_1083

Genes: vpf:M634_19275, nmd:NMBG2136_1373, pib:BBD41_29180, bana:BARAN1_0251, nme:NMB2015, nme:NMB0807, ncz:NCTC10294_00984, aaxa:NCTC10138_01451, dku:Desku_3124, nmd:NMBG2136_0949, nmd:NMBG2136_0951, lhk:LHK_01269, nmc:NMC1299, nme:NMB0043, dal:Dalk_4012, nmc:NMC2135, nmc:NMC1773, nmc:NMC2003, gdj:Gdia_1083, nmd:NMBG2136_1708, saga:M5M_19155